One subsystem of 1747.94 (emmamglass/PATHGENN), a genome-scale metabolic model of Cutibacterium acnes: 17 reactions and 24 genes.
The model file names no subsystems; reactions are grouped by the subsystem or pathway that their identifiers have in BiGG, VMH, KEGG or MetaCyc, so a group may be only a fragment of its pathway.
Gene identifiers with a prefix, such as kbs:EPA93_18775, appear to be sequence matches in KEGG and can belong to other species.

reaction | equation | compartment | EC | gene rule | PMID
NAD diphosphatase | H2O + NAD => AMP + 2 H+ + Nicotinamide ribonucleotide | cytosol | 3.6.1.22, 3.6.1.9 | kbs:EPA93_18775 or cacn:RN83_06965 or mpa:MAP_3299c | -
Nicotinamide ribonucleotide phosphohydrolase | Nicotinamide ribonucleotide + H2O <=> N-Ribosylnicotinamide + Phosphate | cytosol | 3.1.3.5 | pac:PPA2097 or mprt:ET475_05885 or orm:HTY61_18995 or cet:B8281_00680 or bln:Blon_2163 or aez:C3E78_14010 or pad:TIIST44_03175 or bana:BARAN1_0251 | -
N-Ribosylnicotinamide:orthophosphate ribosyltransferase | Phosphate + N-Ribosylnicotinamide <=> H+ + Nicotinamide + Ribose 1-phosphate | cytosol | 2.4.2.1 | pad:TIIST44_01430 | -
Nicotinamidase | Nicotinamide + H2O <=> NH3 + Niacin | cytosol | 3.5.1.19, 3.5.1.4 | pad:TIIST44_09665 | -
Nicotinate Phosphoribosyltransferase | Nicotinate ribonucleotide + PPi <=> Niacin + PRPP | cytosol | 2.4.2.11 | pac:PPA1681 | -
Nicotinate D-ribonucleoside:orthophosphate ribosyltransferase | Nicotinate D-ribonucleoside + Phosphate <=> H+ + Niacin + Ribose 1-phosphate | cytosol | 2.4.2.1 | pad:TIIST44_01430 | -
N-ribosylnicotinamide ribohydrolase | H2O + N-Ribosylnicotinamide => H+ + Nicotinamide + beta-D-Ribofuranose | cytosol | 3.2.2.-, 3.2.2.1 | cacn:RN83_10600 | -
Atp:Nicotinamide-Nucleotide Adenylyltransferase, Nucleus | ATP + Nicotinamide ribonucleotide <=> NAD + PPi | cytosol | 2.7.7.1, 2.7.7.18 | pad:TIIST44_10290 | -
Nicotinamide-D-ribonucleotide amidohydrolase | H2O + Nicotinamide ribonucleotide <=> NH3 + Nicotinate ribonucleotide | cytosol | 3.5.1.42 | pad:TIIST44_09590 | -
Nicotinate D-ribonucleotide phosphohydrolase | H2O + Nicotinate ribonucleotide => Nicotinate D-ribonucleoside + Phosphate | cytosol | 3.1.3.5 | pac:PPA2097 or mprt:ET475_05885 or orm:HTY61_18995 or cet:B8281_00680 or bln:Blon_2163 or aez:C3E78_14010 or pad:TIIST44_03175 or bana:BARAN1_0251 | -
Deamino-NAD+ nucleotidohydrolase | Deamido-NAD + H2O <=> AMP + 2 H+ + Nicotinate ribonucleotide | cytosol | 3.6.1.22, 3.6.1.9 | kbs:EPA93_18775 or cacn:RN83_06965 or mpa:MAP_3299c | -
Atp:Nicotinamide-Nucleotide Adenylyltransferase, Nucleus | ATP + Nicotinate ribonucleotide => PPi + Deamido-NAD | cytosol | 2.7.7.1, 2.7.7.18 | pad:TIIST44_10290 | -
Nad(+) Synthase (Glutamine-Hydrolysing) | H2O + ATP + L-Glutamine + Deamido-NAD => NAD + PPi + AMP + L-Glutamate + 2 H+ | cytosol | 6.3.5.1 | pad:TIIST44_04135 | -
Rxnbwi-19.X | ATP + NAD <=> NADP + ADP + H+ | cytosol | 2.7.1.23 | pad:TIIST44_07565 or actn:L083_6440 | -
Nad(P)(+) Transhydrogenase (B-Specific) | NAD + NADPH <=> NADH + NADP | cytosol | 1.6.1.1, 1.6.1.2, 1.6.1.3 | pad:TIIST44_11365 or paw:PAZ_c06630 | -
Maleamate Amidohydrolase | Maleate + NH3 <=> Maleamate + H2O | cytosol | 3.5.1.107 | actw:F7P10_38725 | -
Quinolinate Synthase | Iminoaspartate + Glycerone-phosphate => Quinolinate + 2 H2O + Phosphate + H+ | cytosol | 2.5.1.72 | saga:M5M_19155 | -

Subsystem: Nicotinate and nicotinamide metabolism